AGORA2 Streptococcus mutans TCI 82: Exchange/demand reaction
Organism: Streptococcus mutans TCI 82
166 reactions and 117 genes.

1. Demand for ATP, Cytosolic
   ATP + H2O => ADP + H+ + phosphate  (cytosol)

2. DNA replication
   => DNA replication  (cytosol)
   Genes: unknown gene and (K5E_RS0105020 or WP_011074585.1) and K5E_RS0106795 and (topA [WP_002262866.1] or K5E_RS0104470) and K5E_RS0105470 and K5E_RS0102640 and (WP_002263167.1 or K5E_RS0105795) and (K5E_RS0103670 or WP_011074552.1) and K5E_RS0102805 and (dnaA [WP_002262648.1] or K5E_RS0100005) and K5E_RS0106940 and K5E_RS0107495 and unknown gene and K5E_RS0102130 and K5E_RS0105300 and K5E_RS0105380 and K5E_RS0105440 and K5E_RS0107730 and (I6L88_RS00115 [WP_002263454.1] or K5E_RS0108405 or I6L88_RS00510 [WP_002261867.1]) and K5E_RS0100010 and K5E_RS0107725 and K5E_RS0107110 and K5E_RS0108650

3. Protein biosynthesis
   => Protein biosynthesis  (cytosol)
   Genes: K5E_RS0109135 and K5E_RS0103805 and K5E_RS0109090 and K5E_RS0108220 and K5E_RS0109075 and K5E_RS0100745 and K5E_RS0100580 and K5E_RS0109155 and K5E_RS0109125 and K5E_RS0100725 and (fmt [WP_002263042.1] or K5E_RS0102135) and K5E_RS0105955 and K5E_RS0109660 and K5E_RS0101475 and K5E_RS0109185 and K5E_RS0109525 and K5E_RS0109765 and K5E_RS0107130 and K5E_RS0101975 and unknown gene and K5E_RS0107375 and K5E_RS0101425 and K5E_RS0106790 and K5E_RS0109035 and K5E_RS0109080 and K5E_RS0109065 and K5E_RS0109150 and K5E_RS0108410 and K5E_RS0103795 and K5E_RS0109115 and K5E_RS0103455 and (K5E_RS0107240 or K5E_RS0109530 or K5E_RS0108780) and K5E_RS0103145 and K5E_RS0104275 and K5E_RS0108755 and K5E_RS0105845 and K5E_RS0103150 and K5E_RS0108210 and K5E_RS0109145 and K5E_RS0100055 and K5E_RS0109040 and K5E_RS0105895 and unknown gene and K5E_RS0108980 and K5E_RS0101570 and K5E_RS0109495 and K5E_RS0101575 and K5E_RS0109515 and K5E_RS0109070 and K5E_RS0103655 and K5E_RS0109130 and K5E_RS0109110 and (K5E_RS0109510 or K5E_RS0108225) and K5E_RS0100805 and K5E_RS0107970 and K5E_RS0102915 and K5E_RS0101980 and K5E_RS0106780 and K5E_RS0109020 and K5E_RS0109100 and K5E_RS0109680 and K5E_RS0104270 and K5E_RS0105085 and K5E_RS0109120 and K5E_RS0102500 and K5E_RS0100800 and K5E_RS0107320 and K5E_RS0109060 and K5E_RS0108510 and K5E_RS0109105 and K5E_RS0108400 and K5E_RS0103880 and K5E_RS0109095 and unknown genes and K5E_RS0109030 and K5E_RS0108215

4. RNA transcription
   => RNA transcription  (cytosol)
   Genes: K5E_RS0101865 and K5E_RS0108970 and K5E_RS0108965 and (WP_002262511.1 or K5E_RS0101455) and K5E_RS0109025 and K5E_RS0103675 and K5E_RS0103895 and K5E_RS0106800 and K5E_RS0106810 and K5E_RS0106815 and K5E_RS0104020 and unknown genes

Boundary reactions, cytosol, leaves the system: 2-(Hydroxymethyl)phenol; 4-Hydroxy-benzyl alcohol; 5-deoxyribose; 5-Methylthio-D-ribose; Hydroquinone; teichuronic acid (GlcA + GalNac, 45 repeating unit).

Boundary reactions, cytosol, both ways: 4,5-dihydroxy-2,3-pentanedione; Produced biomass; Peptidoglycan polymer (n-1 subunits).

Boundary reactions, extracellular space, both ways: 4-Aminobenzoate; 7-Aminoclonazepam; chenodeoxycholate; L-cysteate(1-); Acetate; Acetaldehyde; N-acetyl-D-glucosamine; (R)-Acetoin; Adenine; L-alanine; L-alanyl-L-aspartate; L-alanyl-L-glutamine; L-alanyl-L-glutamate; L-alanylglycine; L-alanyl-L-histidine; L-alanyl-L-leucine; L-alanyl-L-threonine; 7-Amino Nitrozepam; L-arabinose; Arbutin; L-arginine; Arsenobetaine; L-aspartate; Biotin; butanesulfonate; benzoate; Benzamide; calcium(2+); Cadmium; cellobiose; L-cysteinylglycine; Chloramphenicol; Choline; Cholate; Choline sulfate; Citrate; Chloride; Carbon dioxide; Co2+; L-Carnitine; crotonobetaine; Cu2+; L-cysteine; Clonazepam; deoxycholic acid; Gemcitabine; 2,2-Difluorodeoxyuridine; glycochenodeoxycholate; Diacetyl; ethanesulfonate; Ethanol; Fe2+; Fe3+; Ferrichrome; Folate; Formate; D-Fructose; D-Galactose; galactitol; D-Glucosamine; gamma-butyrobetaine; glycocholate; D-glucose; L-glutamine; L-glutamate; Glycine; Glycyl-L-asparagine; Glycyl-L-aspartate; glycine betaine; Gly-Cys; Glycyl-L-glutamine; Glycyl-L-glutamate; Glycylleucine; Glycyl-L-methionine; Glycylphenylalanine; Glycylproline; Glycyl-L-tyrosine; Guanine; proton; Water; Hydrogen sulfide; hexanesulfonate; Hg2+; L-histidine; L-isoleucine; Chicory inulin; Isethionic acid; potassium; Kestose (2 fru, 1 glc inulin-type fructo-oligosaccharide); Kestopentaose (4 fru, 1 glc inulin-type fructo-oligosaccharide); Kestotetraose (3 fru, 1 glc inulin-type fructo-oligosaccharide); L-lactate; Lactose; L-leucine; L-lysine; Maltose; Maltohexaose; maltotriose; D-Mannose; mannotriose (beta-1,4); Melibiose; D-Methionine; L-methionine; L-methionyl-L-alanine; L-methionine-R-sulfoxide; L-Methionine Sulfoxide; magnesium; Mn2+; D-Mannitol; 3-(n-Morpholino)Propanesulfonic Acid; Menaquinone 7; methanesulfonate; Nicotinate; Nicotinamide; Nitrosochloramphenicol; Ammonium; NMN; Nitrazepam, Benzalin, Neozepam; O2; Lead; L-phenylalanine; Protoheme; hydrogenphosphate; (R)-Pantothenate; L-proline; Putrescine; Pyridoxamine; Raffinose; Riboflavin; Salicin; D-glucitol; L-serine; sulfate; Spermidine; starch, structure 1 (1,6-{7[1,4-Glc], 4[1,4-Glc]}); starch, structure 2 (1,6-{2[1,4-Glc], [1,4-Glc]}); Stachyose; Succinate; Sucrose; sulfoacetate; Taurine; taurocholate; taurochenodeoxycholate; Taurodeoxycholic acid; Thiamin; L-threonine; Trehalose; L-tryptophan; L-tyrosine; uracil.

Boundary reactions, extracellular space, both ways: L-valine; xylitol; Zinc.

Genes: K5E_RS0105020, WP_011074585.1, K5E_RS0106795, topA, K5E_RS0104470, K5E_RS0105470, K5E_RS0102640, WP_002263167.1, K5E_RS0105795, K5E_RS0103670, WP_011074552.1, K5E_RS0102805, dnaA, K5E_RS0100005, K5E_RS0106940, K5E_RS0107495, K5E_RS0102130, K5E_RS0105300, K5E_RS0105380, K5E_RS0105440, K5E_RS0107730, I6L88_RS00115, K5E_RS0108405, I6L88_RS00510, K5E_RS0100010, K5E_RS0107725, K5E_RS0107110, K5E_RS0108650, K5E_RS0109135, K5E_RS0103805, K5E_RS0109090, K5E_RS0108220, K5E_RS0109075, K5E_RS0100745, K5E_RS0100580, K5E_RS0109155, K5E_RS0109125, K5E_RS0100725, fmt, K5E_RS0102135, K5E_RS0105955, K5E_RS0109660, K5E_RS0101475, K5E_RS0109185, K5E_RS0109525, K5E_RS0109765, K5E_RS0107130, K5E_RS0101975, K5E_RS0107375, K5E_RS0101425, K5E_RS0106790, K5E_RS0109035, K5E_RS0109080, K5E_RS0109065, K5E_RS0109150, K5E_RS0108410, K5E_RS0103795, K5E_RS0109115, K5E_RS0103455, K5E_RS0107240, K5E_RS0109530, K5E_RS0108780, K5E_RS0103145, K5E_RS0104275, K5E_RS0108755, K5E_RS0105845, K5E_RS0103150, K5E_RS0108210, K5E_RS0109145, K5E_RS0100055, K5E_RS0109040, K5E_RS0105895, K5E_RS0108980, K5E_RS0101570, K5E_RS0109495, K5E_RS0101575, K5E_RS0109515, K5E_RS0109070, K5E_RS0103655, K5E_RS0109130, K5E_RS0109110, K5E_RS0109510, K5E_RS0108225, K5E_RS0100805, K5E_RS0107970, K5E_RS0102915, K5E_RS0101980, K5E_RS0106780, K5E_RS0109020, K5E_RS0109100, K5E_RS0109680, K5E_RS0104270, K5E_RS0105085, K5E_RS0109120, K5E_RS0102500, K5E_RS0100800, K5E_RS0107320, K5E_RS0109060, K5E_RS0108510, K5E_RS0109105, K5E_RS0108400, K5E_RS0103880, K5E_RS0109095, K5E_RS0109030, K5E_RS0108215, K5E_RS0101865, K5E_RS0108970, K5E_RS0108965, WP_002262511.1, K5E_RS0101455, K5E_RS0109025, K5E_RS0103675, K5E_RS0103895, K5E_RS0106800, K5E_RS0106810, K5E_RS0106815, K5E_RS0104020